Degradation of aromatic compounds - Streptomyces sp. NL15-2K
KEGG pathway kbu01220
Organism: Streptomyces sp. NL15-2K (Prokaryotes > Bacteria > Actinomycetota > Streptomyces)
Projected from a reference pathway through KEGG orthologs, so not all of it need apply to this organism.
Class: Pathway map

Trans-cinnamate degradation, trans-cinnamate => acetyl-CoA (module M00545, complete in this genome)
1. trans-Cinnamate => cis-3-(3-Carboxyethenyl)-3,5-cyclohexadiene-1,2-diol. trans-Cinnamate + Oxygen + NADH + H+ <=> cis-3-(3-Carboxyethenyl)-3,5-cyclohexadiene-1,2-diol + NAD+ (R06783, EC 1.14.12.19). Catalysed by 3-phenylpropionate/trans-cinnamate dioxygenase ferredoxin reductase component: Q4V64_13170, Q4V64_15890, Q4V64_20705, Q4V64_42940, Q4V64_43055; 3-phenylpropionate/trans-cinnamate dioxygenase ferredoxin component: Q4V64_08675, Q4V64_12035, Q4V64_20710, Q4V64_50680.
2. cis-3-(3-Carboxyethenyl)-3,5-cyclohexadiene-1,2-diol => trans-2,3-Dihydroxycinnamate. Reaction R06785. No gene is listed for this step.
3. From the substrate of step 1: trans-Cinnamate => trans-3-Hydroxycinnamate. Reaction R06781. No gene is listed for this step.
4. trans-3-Hydroxycinnamate => trans-2,3-Dihydroxycinnamate. trans-3-Hydroxycinnamate + Oxygen + NADH + H+ <=> trans-2,3-Dihydroxycinnamate + H2O + NAD+ (R06787, EC 1.14.13.127). Catalysed by 3-(3-hydroxy-phenyl)propionate hydroxylase: Q4V64_06250, Q4V64_32135, Q4V64_38605, Q4V64_50535, Q4V64_50575.
5. trans-2,3-Dihydroxycinnamate => 2-Hydroxy-6-ketononatrienedioate. trans-2,3-Dihydroxycinnamate + Oxygen <=> 2-Hydroxy-6-ketononatrienedioate (R06788, EC 1.13.11.16). Catalysed by 2,3-dihydroxyphenylpropionate 1,2-dioxygenase: Q4V64_45120.
6. 2-Hydroxy-6-ketononatrienedioate => 2-Hydroxy-2,4-pentadienoate. 2-Hydroxy-6-ketononatrienedioate + H2O <=> 2-Hydroxy-2,4-pentadienoate + Fumarate (R06789, EC 3.7.1.14). Catalysed by 2-hydroxy-6-oxonona-2,4-dienedioate hydrolase: Q4V64_45115.
7. 2-Hydroxy-2,4-pentadienoate => 4-Hydroxy-2-oxopentanoate. 2-Hydroxy-2,4-pentadienoate + H2O <=> 4-Hydroxy-2-oxopentanoate (R02601, EC 4.2.1.80). Catalysed by 2-keto-4-pentenoate hydratase: mhpD (Q4V64_45100).
8. 4-Hydroxy-2-oxopentanoate => Acetaldehyde. Acetaldehyde + Pyruvate <=> 4-Hydroxy-2-oxopentanoate (R00750, EC 4.1.3.39). Catalysed by 4-hydroxy 2-oxovalerate aldolase: dmpG (Q4V64_45090).
9. Acetaldehyde => Acetyl-CoA. Acetaldehyde + CoA + NAD+ <=> Acetyl-CoA + NADH + H+ (R00228, EC 1.2.1.10). Catalysed by acetaldehyde dehydrogenase: Q4V64_45095.

Xylene degradation, xylene => methylbenzoate (module M00537, partly present)
1. p-Xylene => 4-Methylbenzyl alcohol. Reaction R05288. No gene is listed for this step.
2. 4-Methylbenzyl alcohol => p-Tolualdehyde. 4-Methylbenzyl alcohol + NAD+ <=> p-Tolualdehyde + NADH + H+ (R05282, EC 1.1.1.90). Catalysed by aryl-alcohol dehydrogenase: Q4V64_03465, Q4V64_06285, Q4V64_14380, Q4V64_35440, Q4V64_44940.
3. p-Tolualdehyde => Toluate. p-Tolualdehyde + NADP+ + H2O <=> Toluate + NADPH + H+ (R05289, EC 1.2.1.28). Catalysed by benzaldehyde dehydrogenase (NAD): Q4V64_04435.
4. New starting compound: o-Xylene => 2-Methylbenzyl alcohol. Reaction R05442. No gene is listed for this step.
5. 2-Methylbenzyl alcohol => 2-Methylbenzaldehyde. 2-Methylbenzyl alcohol + NAD+ <=> 2-Methylbenzaldehyde + NADH + H+ (R05348, EC 1.1.1.90). Catalysed by aryl-alcohol dehydrogenase: Q4V64_03465, Q4V64_06285, Q4V64_14380, Q4V64_35440, Q4V64_44940.
6. 2-Methylbenzaldehyde => o-Toluate. 2-Methylbenzaldehyde + NADP+ + H2O <=> o-Toluate + NADPH + H+ (R05663, EC 1.2.1.28). Catalysed by benzaldehyde dehydrogenase (NAD): Q4V64_04435.
7. New starting compound: m-Xylene => 3-Methylbenzyl alcohol. Reaction R05443. No gene is listed for this step.
8. 3-Methylbenzyl alcohol => 3-Methylbenzaldehyde. 3-Methylbenzyl alcohol + NAD+ <=> 3-Methylbenzaldehyde + NADH + H+ (R05347, EC 1.1.1.90). Catalysed by aryl-alcohol dehydrogenase: Q4V64_03465, Q4V64_06285, Q4V64_14380, Q4V64_35440, Q4V64_44940.
9. 3-Methylbenzaldehyde => m-Methylbenzoate. 3-Methylbenzaldehyde + NADP+ + H2O <=> m-Methylbenzoate + NADPH + H+ (R05664, EC 1.2.1.28). Catalysed by benzaldehyde dehydrogenase (NAD): Q4V64_04435.

Homoprotocatechuate degradation, homoprotocatechuate => 2-oxohept-3-enedioate (module M00533, partly present)
1. 3,4-Dihydroxyphenylacetate => 2-Hydroxy-5-carboxymethylmuconate semialdehyde. Reaction R03303. No gene is listed for this step.
2. 2-Hydroxy-5-carboxymethylmuconate semialdehyde => 5-Carboxymethyl-2-hydroxymuconate. 2-Hydroxy-5-carboxymethylmuconate semialdehyde + NAD+ + H2O <=> 5-Carboxymethyl-2-hydroxymuconate + NADH + H+ (R04418, EC 1.2.1.60). Catalysed by 5-carboxymethyl-2-hydroxymuconic-semialdehyde dehydrogenase: hpaE (Q4V64_50720).
3. 5-Carboxymethyl-2-hydroxymuconate <=> 5-Carboxy-2-oxohept-3-enedioate (R04379, EC 5.3.3.10). Catalysed by 5-carboxymethyl-2-hydroxymuconate isomerase: Q4V64_13760.
4. 5-Carboxy-2-oxohept-3-enedioate => 2-Hydroxyhepta-2,4-dienedioate. 5-Carboxy-2-oxohept-3-enedioate <=> 2-Hydroxyhepta-2,4-dienedioate + CO2 (R04380, EC 4.1.1.68). Catalysed by 5-oxopent-3-ene-1,2,5-tricarboxylate decarboxylase / 2-hydroxyhepta-2,4-diene-1,7-dioate isomerase: Q4V64_50710.
5. 2-Hydroxyhepta-2,4-dienedioate => 2-Oxohept-3-enedioate. 2-Oxohept-3-enedioate <=> 2-Hydroxyhepta-2,4-dienedioate (R04134, EC 5.3.3.-). Catalysed by 5-oxopent-3-ene-1,2,5-tricarboxylate decarboxylase / 2-hydroxyhepta-2,4-diene-1,7-dioate isomerase: Q4V64_50710.

Toluene degradation, toluene => benzoate (module M00538, partly present)
1. Toluene => Benzyl alcohol. Reaction R02550. No gene is listed for this step.
2. Benzyl alcohol => Benzaldehyde. Benzyl alcohol + NAD+ <=> Benzaldehyde + NADH + H+ (R01763, EC 1.1.1.90). Catalysed by aryl-alcohol dehydrogenase: Q4V64_03465, Q4V64_06285, Q4V64_14380, Q4V64_35440, Q4V64_44940.
3. Benzaldehyde => Benzoate. Benzaldehyde + NAD+ + H2O <=> Benzoate + NADH + H+ (R01419, EC 1.2.1.28). Catalysed by benzaldehyde dehydrogenase (NAD): Q4V64_04435.

Catechol ortho-cleavage, catechol => 3-oxoadipate (module M00568, partly present)
1. Catechol => cis,cis-Muconate. Catechol + Oxygen <=> cis,cis-Muconate (R00817, EC 1.13.11.1). Catalysed by catechol 1,2-dioxygenase: Q4V64_04790.
2. cis,cis-Muconate => (S)-5-Oxo-2,5-dihydrofuran-2-acetate. Reaction R06989. No gene is listed for this step.
3. (S)-5-Oxo-2,5-dihydrofuran-2-acetate => 2-Oxo-2,3-dihydrofuran-5-acetate. Reaction R06990. No gene is listed for this step.
4. 2-Oxo-2,3-dihydrofuran-5-acetate => 3-Oxoadipate. 2-Oxo-2,3-dihydrofuran-5-acetate + H2O <=> 3-Oxoadipate (R02991, EC 3.1.1.24). Catalysed by 3-oxoadipate enol-lactonase: Q4V64_52445; 3-oxoadipate enol-lactonase / 4-carboxymuconolactone decarboxylase: pcaD (Q4V64_46760), pcaC (Q4V64_55680).

Further reactions
2-Hydroxymuconate <=> gamma-Oxalocrotonate (R03966, EC 5.3.2.6). Catalysed by 4-oxalocrotonate tautomerase: Q4V64_51000.
2-Hydroxy-5-methyl-cis,cis-muconate <=> 2-Oxo-5-methyl-cis-muconate (R05389, EC 5.3.2.6). Catalysed by 4-oxalocrotonate tautomerase: Q4V64_51000.
p-Cumate => cis-2,3-Dihydroxy-2,3-dihydro-p-cumate. p-Cumate + Oxygen + NADH + H+ <=> cis-2,3-Dihydroxy-2,3-dihydro-p-cumate + NAD+ (R05247, EC 1.14.12.25). Catalysed by p-cumate 2,3-dioxygenase subunit alpha: Q4V64_14280; p-cumate 2,3-dioxygenase subunit beta: Q4V64_14275.
2,3-Dihydroxy-p-cumate => 2-Hydroxy-3-carboxy-6-oxo-7-methylocta-2,4-dienoate. 2,3-Dihydroxy-p-cumate + Oxygen <=> 2-Hydroxy-3-carboxy-6-oxo-7-methylocta-2,4-dienoate (R05248, EC 1.13.11.-). Catalysed by 2,3-dihydroxy-p-cumate/2,3-dihydroxybenzoate 3,4-dioxygenase: Q4V64_14270.
2-Hydroxycyclohexane-1-carbonyl-CoA => 2-Oxocyclohexane-1-carbonyl-CoA. 2-Hydroxycyclohexane-1-carbonyl-CoA + NAD+ <=> 2-Oxocyclohexane-1-carbonyl-CoA + NADH + H+ (R05582, EC 1.1.1.-). Catalysed by 2-hydroxycyclohexanecarboxyl-CoA dehydrogenase: Q4V64_51120.
Succinate + 2-Hydroxy-2,4-pentadienoate => 2-Hydroxy-6-oxonona-2,4-diene-1,9-dioate. 2-Hydroxy-2,4-pentadienoate + Succinate <=> 2-Hydroxy-6-oxonona-2,4-diene-1,9-dioate + H2O (R02603, EC 3.7.1.14). Catalysed by 2-hydroxy-6-oxonona-2,4-dienedioate hydrolase: Q4V64_45115.
4-Methylcatechol => 3-Methyl-cis,cis-hexadienedioate. 4-Methylcatechol + Oxygen <=> 3-Methyl-cis,cis-hexadienedioate (R05299, EC 1.13.11.1). Catalysed by catechol 1,2-dioxygenase: Q4V64_04790.
3,4-Dihydroxybenzoate => 3-Carboxy-cis,cis-muconate. 3,4-Dihydroxybenzoate + Oxygen <=> 3-Carboxy-cis,cis-muconate (R01631, EC 1.13.11.3). Catalysed by protocatechuate 3,4-dioxygenase, alpha subunit: pcaG (Q4V64_46770); protocatechuate 3,4-dioxygenase, beta subunit: pcaH (Q4V64_46775).
3-Carboxy-cis,cis-muconate => 2-Carboxy-2,5-dihydro-5-oxofuran-2-acetate. 2-Carboxy-2,5-dihydro-5-oxofuran-2-acetate <=> 3-Carboxy-cis,cis-muconate (R03307, EC 5.5.1.2). Catalysed by 3-carboxy-cis,cis-muconate cycloisomerase: pcaB (Q4V64_46765).
2-Carboxy-2,5-dihydro-5-oxofuran-2-acetate => 2-Oxo-2,3-dihydrofuran-5-acetate. 2-Carboxy-2,5-dihydro-5-oxofuran-2-acetate <=> 2-Oxo-2,3-dihydrofuran-5-acetate + CO2 (R03470, EC 4.1.1.44). Catalysed by 4-carboxymuconolactone decarboxylase: Q4V64_06320, pcaC (Q4V64_44005), pcaC (Q4V64_46755), Q4V64_51115, Q4V64_51455; 3-oxoadipate enol-lactonase / 4-carboxymuconolactone decarboxylase: pcaD, pcaC.
4-Hydroxybenzoate => 3,4-Dihydroxybenzoate. 4-Hydroxybenzoate + Oxygen + NADPH + H+ <=> 3,4-Dihydroxybenzoate + NADP+ + H2O (R01298, EC 1.14.13.2). Catalysed by p-hydroxybenzoate 3-monooxygenase: Q4V64_07595, Q4V64_20615.
3-Hydroxybenzaldehyde => 3-Hydroxybenzoate. 3-Hydroxybenzaldehyde + NAD+ + H2O <=> 3-Hydroxybenzoate + NADH + H+ (R07667, EC 1.2.1.28). Catalysed by benzaldehyde dehydrogenase (NAD): Q4V64_04435.
Phenol => 4-Hydroxybenzoate. 4-Hydroxybenzoate <=> Phenol + CO2 (R01238, EC 4.1.1.61). Catalysed by flavin prenyltransferase: Q4V64_30435.
epsilon-Caprolactone => 6-Hydroxyhexanoic acid. epsilon-Caprolactone + H2O <=> 6-Hydroxyhexanoic acid (R03751, EC 3.1.1.17, 3.1.1.83). Catalysed by gluconolactonase: Q4V64_39650; epsilon-lactone hydrolase: Q4V64_50825, Q4V64_51180.
Adipate semialdehyde => Adipate. Adipate semialdehyde + NADP+ + H2O <=> Adipate + NADPH + H+ (R05099, EC 1.2.1.4). Catalysed by NADP-dependent aldehyde dehydrogenase: Q4V64_11665.
4-Hydroxyphenylacetate => 3,4-Dihydroxyphenylacetate. 4-Hydroxyphenylacetate + Oxygen + NADH + H+ <=> 3,4-Dihydroxyphenylacetate + NAD+ + H2O (R02698, EC 1.14.14.9). Catalysed by 4-hydroxyphenylacetate 3-monooxygenase: hpaB (Q4V64_50705).
2,4-Dichlorophenol => 3,5-Dichlorocatechol. 2,4-Dichlorophenol + Oxygen + NADPH + H+ <=> 3,5-Dichlorocatechol + NADP+ + H2O (R03997, EC 1.14.13.20). Catalysed by 2,4-dichlorophenol 6-monooxygenase: Q4V64_48910.
2-Chloromaleylacetate => 2-Maleylacetate. 2-Chloromaleylacetate + NADH <=> 2-Maleylacetate + NAD+ + Cl- (R05355, EC 1.3.1.32). Catalysed by maleylacetate reductase: Q4V64_04035, Q4V64_33930, Q4V64_47930.
4-Chlorophenol => 4-Chlorocatechol. 4-Chlorophenol + Oxygen + NADPH + H+ <=> 4-Chlorocatechol + NADP+ + H2O (R05441, EC 1.14.13.20). Catalysed by 2,4-dichlorophenol 6-monooxygenase: Q4V64_48910.
(4R,7R)-4-Isopropenyl-7-methyl-2-oxo-oxepanone => (3R)-6-Hydroxy-3-isopropenyl-heptanoate. (4R,7R)-4-Isopropenyl-7-methyl-2-oxo-oxepanone + H2O <=> (3R)-6-Hydroxy-3-isopropenyl-heptanoate (R06390, EC 3.1.1.83). Catalysed by epsilon-lactone hydrolase: Q4V64_50825, Q4V64_51180.
3-(3-Hydroxyphenyl)propanoic acid => 3-(2,3-Dihydroxyphenyl)propanoate. 3-(3-Hydroxyphenyl)propanoic acid + Oxygen + NADH + H+ <=> 3-(2,3-Dihydroxyphenyl)propanoate + H2O + NAD+ (R06786, EC 1.14.13.127). Catalysed by 3-(3-hydroxy-phenyl)propionate hydroxylase: Q4V64_06250, Q4V64_32135, Q4V64_38605, Q4V64_50535, Q4V64_50575.
3-(2,3-Dihydroxyphenyl)propanoate => 2-Hydroxy-6-oxonona-2,4-diene-1,9-dioate. 3-(2,3-Dihydroxyphenyl)propanoate + Oxygen <=> 2-Hydroxy-6-oxonona-2,4-diene-1,9-dioate (R04376, EC 1.13.11.16). Catalysed by 2,3-dihydroxyphenylpropionate 1,2-dioxygenase: Q4V64_45120.
Phenylpropanoate => cis-3-(Carboxy-ethyl)-3,5-cyclo-hexadiene-1,2-diol. Phenylpropanoate + Oxygen + NADH + H+ <=> cis-3-(Carboxy-ethyl)-3,5-cyclo-hexadiene-1,2-diol + NAD+ (R06782, EC 1.14.12.19). Catalysed by 3-phenylpropionate/trans-cinnamate dioxygenase ferredoxin reductase component: Q4V64_13170, Q4V64_15890, Q4V64_20705, Q4V64_42940, Q4V64_43055; 3-phenylpropionate/trans-cinnamate dioxygenase ferredoxin component: Q4V64_08675, Q4V64_12035, Q4V64_20710, Q4V64_50680.
1-Hydroxymethylnaphthalene => 1-Naphthaldehyde. 1-Hydroxymethylnaphthalene + NAD+ <=> 1-Naphthaldehyde + NADH + H+ (R06917, EC 1.1.1.1). Catalysed by S-(hydroxymethyl)glutathione dehydrogenase / alcohol dehydrogenase: Q4V64_10530, Q4V64_14595; alcohol dehydrogenase, propanol-preferring: Q4V64_05175, Q4V64_49150, Q4V64_51955.
(2-Naphthyl)methanol => 2-Naphthaldehyde. (2-Naphthyl)methanol + NAD+ <=> 2-Naphthaldehyde + NADH + H+ (R06927, EC 1.1.1.1). Catalysed by S-(hydroxymethyl)glutathione dehydrogenase / alcohol dehydrogenase: Q4V64_10530, Q4V64_14595; alcohol dehydrogenase, propanol-preferring: Q4V64_05175, Q4V64_49150, Q4V64_51955.
2-Bromomaleylacetate => 2-Maleylacetate. 2-Bromomaleylacetate + NADH + H+ <=> 2-Maleylacetate + NAD+ + Bromide (R07781, EC 1.3.1.32). Catalysed by maleylacetate reductase: Q4V64_04035, Q4V64_33930, Q4V64_47930.

Modules complete in this genome
Trans-cinnamate degradation, trans-cinnamate => acetyl-CoA (M00545)
